One subsystem of 698959.3 (emmamglass/bacterialvaginosis_interactions), a genome-scale metabolic model of Gardnerella pickettii 00703C2mash: 63 reactions.
The model file names no subsystems; reactions are grouped by the subsystem or pathway that their identifiers have in BiGG, VMH, KEGG or MetaCyc, so a group may be only a fragment of its pathway.

1. thiamin diphosphate transport
   TPP [extracellular] ⇌ TPP [cytosol]

2. sphinganine 1-phosphate endoplasmic reticular transport
   Sphinganine 1-phosphate [extracellular] ⇌ Sphinganine 1-phosphate [cytosol]

3. 3-methyl-2-oxobutanoate transport, diffusion, mitochondrial
   3-Methyl-2-oxobutanoate [extracellular] ⇌ 3-Methyl-2-oxobutanoate [cytosol]

4. Trans-Rxnavi-26433.Ce.Brachyexp.Cpd0-1133_Cpd0-1133
   Celloheptaose [extracellular] ⇌ Celloheptaose [cytosol]

5. L-Prolinylglycine transport via diffusion (extracellular to periplasm)
   L-Prolinylglycine [extracellular] ⇌ L-Prolinylglycine [cytosol]

6. UDP-N-acetyl-D-glucosamine transport via diffusion (extracellular to periplasm)
   UDP-N-acetylglucosamine [extracellular] ⇌ UDP-N-acetylglucosamine [cytosol]

7. Fe (III) Reductase (methylmenaquinone 7: 2H per 2 e-)
   methymenaquinol 7 [extracellular] + 2 fe3 [extracellular] ⇌ 2 Fe2+ [cytosol] + methylmenaquinone 7 [cytosol] + 2 H+ [cytosol]

8. Co(III) Reductase: S. oneidensis
   2 Co3+ [extracellular] + methymenaquinol 7 [extracellular] ⇌ 2 H+ [cytosol] + 2 Co2+ [cytosol] + methylmenaquinone 7 [cytosol]

9. cobalt (Co+2) transport out via proton antiport (periplasm)
   H+ [extracellular] + Co2+ [extracellular] ⇌ H+ [cytosol] + Co2+ [cytosol]

10. Sulfite Reductase (methylmenaquinone)
   Sulfite [extracellular] + 3 methymenaquinol 7 [extracellular] ⇌ 3 H2O [cytosol] + H2S [cytosol] + 3 methylmenaquinone 7 [cytosol]

11. Tetrathionate Reductase
   Tetrathionate [extracellular] + methymenaquinol 7 [extracellular] ⇌ 2 H2S2O3 [cytosol] + methylmenaquinone 7 [cytosol]

12. calcium transport in/out via proton antiporter, EC 2.A.19.-.-
   Ca2+ [extracellular] + H+ [extracellular] ⇌ Ca2+ [cytosol] + H+ [cytosol]

13. electrogenic potassium:proton antiport
   K+ [extracellular] + 2 H+ [extracellular] ⇌ K+ [cytosol] + 2 H+ [cytosol]

14. dAMP transport via diffusion (extracellular to periplasm)
   dAMP [extracellular] ⇌ dAMP [cytosol]

15. squalene endoplamic reticular transport
   Supraene [extracellular] ⇌ Supraene [cytosol]

16. Light_rxn_1
   2 NADPH [cytosol] + O2 [cytosol] + 14 H+ [cytosol] → 2 H2O [extracellular] + 2 NADP [cytosol] + 12 H+ [extracellular]

17. Intracellular_FADH2_transport
   FADH2 [extracellular] ⇌ FADH2 [cytosol]

18. manganese transport in via proton symport, EC 2.A.55.-.-
   Mn2+ [extracellular] + H+ [extracellular] ⇌ Mn2+ [cytosol] + H+ [cytosol]

19. malate/oxaloacetate shuttle
   L-Malate [extracellular] + Oxaloacetate [extracellular] ⇌ Oxaloacetate [cytosol] + L-Malate [cytosol]

20. Dicarboxylate/tricarboxylate carrier (oaa:cit)
   Citrate [extracellular] + Oxaloacetate [extracellular] ⇌ Citrate [cytosol] + Oxaloacetate [cytosol]

21. all-trans-Octaprenyl diphosphate
   Farnesylfarnesylgeraniol [extracellular] ⇌ Farnesylfarnesylgeraniol [cytosol]

22. Dipeptide transport (met-ala)
   L-met-L-ala [extracellular] ⇌ L-met-L-ala [cytosol]

23. 3Mop Reversible Trasport
   3MOP [extracellular] ⇌ 3MOP [cytosol]

24. sulfite transport via diffusion (extracellular to periplasm)
   Sulfite [extracellular] ⇌ Sulfite [cytosol]

25. fatty acid peroxisomal transport via ABC system
   Tetradecenoyl-CoA [extracellular] + H2O [extracellular] + ATP [cytosol] ⇌ Tetradecenoyl-CoA [cytosol] + ADP [cytosol] + Phosphate [cytosol] + H+ [cytosol]

26. catechol transport via diffusion (extracellular to periplasm)
   Catechol [extracellular] ⇌ Catechol [cytosol]

27. Quinolinate reversible mitochondrial transport
   Quinolinate [extracellular] ⇌ Quinolinate [cytosol]

28. fructoselysine transporter via diffusion (extracellular)
   fructoselysine [extracellular] ⇌ fructoselysine [cytosol]

29. Acyl-[acyl-carrier-protein] transporter, mitochondrial
   Acetyl-ACP [extracellular] ⇌ Acetyl-ACP [cytosol]

30. -
   Malonyl-CoA [extracellular] ⇌ Malonyl-CoA [cytosol]

31. 5-Methyltetrahydrofolate mitochondrial transport via diffusion
   5-Methyltetrahydrofolate [extracellular] ⇌ 5-Methyltetrahydrofolate [cytosol]

32. Dipeptide transport (ala-leu)
   L-ala-L-leu [extracellular] ⇌ L-ala-L-leu [cytosol]

33. Dipeptide transport (ala-gln)
   L-ala-L-gln [extracellular] ⇌ L-ala-L-gln [cytosol]

34. farnesyl diphosphate transport (mitochondrial)
   Farnesyldiphosphate [extracellular] ⇌ Farnesyldiphosphate [cytosol]

35. TRANS-RXN0-478.cp
   Selenate [extracellular] + H2O [extracellular] + ATP [cytosol] ⇌ ADP [cytosol] + Phosphate [cytosol] + H+ [cytosol] + Selenate [cytosol]

36. fatty acid peroxisomal transport
   tetracosanoate [extracellular] ⇌ tetracosanoate [cytosol]

37. magnesium (Mg+2) transport in/out via proton antiport (periplasm)
   2 H+ [extracellular] + Mg [extracellular] ⇌ 2 H+ [cytosol] + Mg [cytosol]

38. D-alanyl-D-alanine (DalaDala) transport via diffusion (extracellular to periplasm)
   Ala-Ala [extracellular] ⇌ Ala-Ala [cytosol]

39. Acyl-[acyl-carrier-protein] transporter, mitochondrial
   hexadecanoyl-acp [extracellular] ⇌ hexadecanoyl-acp [cytosol]

40. TRANS-RXN0-480.cp
   Selenocysteine [extracellular] ⇌ Selenocysteine [cytosol]

41. Transport of dethiobiotin, mitochondrial
   Dethiobiotin [extracellular] ⇌ Dethiobiotin [cytosol]

42. Chloride/Proton Antiport
   2 Cl- [extracellular] + H+ [extracellular] ⇌ H+ [cytosol] + 2 Cl- [cytosol]

43. Dipeptide transport (ala-his)
   L-ala-L-his [extracellular] ⇌ L-ala-L-his [cytosol]

44. TRANS-RXN0-479.cp
   Selenite [extracellular] + H2O [extracellular] + ATP [cytosol] ⇌ ADP [cytosol] + Phosphate [cytosol] + H+ [cytosol] + Selenite [cytosol]

45. LalaDgluMdapDala (pentapeptide) transport via diffusion (extracellular to periplasm)
   L-alanine-D-glutamate-meso-2,6-diaminoheptanedioate-D-alanine [extracellular] ⇌ L-alanine-D-glutamate-meso-2,6-diaminoheptanedioate-D-alanine [cytosol]

46. aspartate-glutamate peroxisomal shuttle
   L-Glutamate [extracellular] + L-Aspartate [extracellular] ⇌ L-Glutamate [cytosol] + L-Aspartate [cytosol]

47. -
   L-Glutamate [extracellular] + L-Proline [extracellular] ⇌ L-Glutamate [cytosol] + L-Proline [cytosol]

48. Trans-Rxnbwi-115637.Ce.Maizeexp.Ile_Ile
   H+ [extracellular] + L-Isoleucine [extracellular] ⇌ H+ [cytosol] + L-Isoleucine [cytosol]

49. Cotransport of L-leucine and H+
   2 H+ [extracellular] + 2 L-Leucine [extracellular] ⇌ 2 H+ [cytosol] + 2 L-Leucine [cytosol]

50. L-Lysine Transport Out Via Proton Antiport Reversible
   L-Lysine [extracellular] + H+ [extracellular] ⇌ L-Lysine [cytosol] + H+ [cytosol]

51. L-Valine Transport In Via Sodium Symport
   L-Valine [extracellular] + Na+ [extracellular] ⇌ L-Valine [cytosol] + Na+ [cytosol]

52. Trans-Rxnbwi-115362.Ce.Maizeexp.Asn_Asn
   L-Asparagine [extracellular] ⇌ L-Asparagine [cytosol]

53. Cotransport of L-cysteine and H+
   2 H+ [extracellular] + 2 L-Cysteine [extracellular] ⇌ 2 H+ [cytosol] + 2 L-Cysteine [cytosol]

54. Cotransport of L-methionine and H+
   2 L-Methionine [extracellular] + 2 H+ [extracellular] ⇌ 2 L-Methionine [cytosol] + 2 H+ [cytosol]

55. tryptophan uptake
   L-Tryptophan [extracellular] ⇌ L-Tryptophan [cytosol]

56. Cotransport of L-glycine and H+
   2 Glycine [extracellular] + 2 H+ [extracellular] ⇌ 2 Glycine [cytosol] + 2 H+ [cytosol]

57. Cotransport of L-serine and H+
   2 L-Serine [extracellular] + 2 H+ [extracellular] ⇌ 2 L-Serine [cytosol] + 2 H+ [cytosol]

58. Cotransport of L-phenylalanine and H+
   2 L-Phenylalanine [extracellular] + 2 H+ [extracellular] ⇌ 2 L-Phenylalanine [cytosol] + 2 H+ [cytosol]

59. L-threonine  via sodium symport (periplasm)
   L-Threonine [extracellular] + Na+ [extracellular] ⇌ L-Threonine [cytosol] + Na+ [cytosol]

60. sodium independent glutamine/arginine exchange
   L-Arginine [extracellular] + L-Glutamine [extracellular] ⇌ L-Arginine [cytosol] + L-Glutamine [cytosol]

61. Cotransport of L-histidine and H+
   2 H+ [extracellular] + 2 L-Histidine [extracellular] ⇌ 2 H+ [cytosol] + 2 L-Histidine [cytosol]

62. Cotransport of L-alanine and H+
   2 L-Alanine [extracellular] + 2 H+ [extracellular] ⇌ 2 L-Alanine [cytosol] + 2 H+ [cytosol]

63. ATP phosphohydrolase (polar-amino-acid-importing), EC 3.6.3.21
   H2O [extracellular] + ATP [cytosol] + L-Tyrosine [extracellular] → ADP [cytosol] + Phosphate [cytosol] + H+ [cytosol] + L-Tyrosine [cytosol]

Subsystem: Transport